M6_S346.asm1 (Gibbons-Lab/2023_cdiff_venturelli): Nitrogen metabolism
Organism: an organism or community that the file does not name
6 reactions and 4 genes.
The model file names no subsystems; reactions are grouped by the subsystem or pathway that their identifiers have in BiGG, VMH, KEGG or MetaCyc, so a group may be only a fragment of its pathway.

1. NADH:flavorubredoxin oxidoreductase (NHFRBO), EC 1.7.1.14
   H+ + NADH + 2 Nitric oxide → H2O + Nitrous oxide + NAD+  (cytosol)
   Genes: M6_S346_k141_97_355
   Rhea 29607, 29608; KEGG R02492; MetaNetX MNXR101954

2. Nitrate reductase (NADH) (NITR), EC 1.7.1.1, 1.7.1.2
   H+ + NADH + Nitrate → H2O + NAD+ + Nitrite  (cytosol)
   Genes: M6_S346_k141_91_104
   Rhea 17913, 17914; KEGG R00794; MetaNetX MNXR101964

3. Nitrite Reductase (Ubiquinole-8, periplasm) (NTRIR3pp)
   2 H+ [periplasm] + Nitrite [periplasm] + 3 Ubiquinol-8 [cytosol] → 2 H2O [periplasm] + Ammonium [periplasm] + 3 Ubiquinone-8 [cytosol]
   Rhea 29155, 29156; MetaNetX MNXR102064

4. Nitrite Reductase (Menaquinole-8, periplasm) (NTRIR4pp)
   2 H+ [periplasm] + 3 Menaquinol 8 [cytosol] + Nitrite [periplasm] → 2 H2O [periplasm] + 3 Menaquinone 8 [cytosol] + Ammonium [periplasm]
   Rhea 29163, 29164; MetaNetX MNXR102065

5. Urea carboxylase (UREASE), EC 6.3.4.6
   ATP + Bicarbonate + Urea ⇌ ADP + Allophanate + H+ + Phosphate  (cytosol)
   Genes: M6_S346_k141_97_116
   Rhea 20896, 20897; KEGG R00774; MetaNetX MNXR105149

6. Allophanate hydrolase (ALPHNH), EC 3.5.1.54
   Allophanate + H2O + 3 H+ → 2 CO2 + 2 Ammonium  (cytosol)
   Genes: M6_S346_k141_97_116 and M6_S346_k141_97_117
   Rhea 19029, 19030; KEGG R00005; MetaNetX MNXR95786

Genes: M6_S346_k141_97_116, M6_S346_k141_97_117, M6_S346_k141_97_355, M6_S346_k141_91_104